A KEGG organism pathway
Organism: Devosia sp. H5989 (Prokaryotes > Bacteria > Alphaproteobacteria > Devosia) (part 6 of 8)
Derived from the reference map by orthology, which does not show that the pathway is active here.

[Further reactions]
* Glycine <=> L-Threonine. L-Threonine <=> Glycine + Acetaldehyde (R00751, EC 4.1.2.48). Catalysed by threonine aldolase: XM25_11995.
* L-Threonine <=> L-2-Amino-3-oxobutanoic acid. L-Threonine + NAD+ <=> L-2-Amino-3-oxobutanoic acid + NADH + H+ (R01465, EC 1.1.1.103). Catalysed by threonine 3-dehydrogenase: tdh (XM25_02435).
* alpha-Aminopropiononitrile <=> Alanine. alpha-Aminopropiononitrile + 2 H2O <=> Alanine + Ammonia (R03542, EC 3.5.5.1). Catalysed by nitrilase: XM25_21595.
* gamma-Amino-gamma-cyanobutanoate <=> Glutamate. gamma-Amino-gamma-cyanobutanoate + 2 H2O <=> Glutamate + Ammonia (R01887, EC 3.5.5.1). Catalysed by nitrilase: XM25_21595.
* L-Aspartate <=> D-Aspartate (R00491, EC 5.1.1.13). Catalysed by aspartate racemase: XM25_16540, XM25_20680.
* Pyruvate <=> (S)-Lactate. (S)-Lactate + 2 Ferricytochrome c <=> Pyruvate + 2 Ferrocytochrome c + 2 H+ (R00196, EC 1.1.2.3). Catalysed by L-lactate dehydrogenase (cytochrome): lldD (XM25_14895).
* Acetate <=> Acetyl adenylate. ATP + Acetate <=> Diphosphate + Acetyl adenylate (R00316, EC 6.2.1.1). Catalysed by acetyl-CoA synthetase: XM25_10645.
* Acetyl adenylate <=> Acetyl-CoA. Acetyl adenylate + CoA <=> AMP + Acetyl-CoA (R00236, EC 6.2.1.1). Catalysed by acetyl-CoA synthetase: XM25_10645.
* Acetaldehyde <=> Acetate. Acetaldehyde + NAD+ + H2O <=> Acetate + NADH + H+ (R00710, EC 1.2.1.3). Catalysed by aldehyde dehydrogenase (NAD+): XM25_19245, XM25_22185.
* Methylphosphonate <=> alpha-D-Ribose 1-methylphosphonate 5-triphosphate. ATP + Methylphosphonate <=> alpha-D-Ribose 1-methylphosphonate 5-triphosphate + Adenine (R10185, EC 2.7.8.37). Catalysed by alpha-D-ribose 1-methylphosphonate 5-triphosphate synthase subunit PhnL: PhnL (XM25_11755); alpha-D-ribose 1-methylphosphonate 5-triphosphate synthase subunit PhnI: PhnI (XM25_11770); alpha-D-ribose 1-methylphosphonate 5-triphosphate synthase subunit PhnH: XM25_11775; alpha-D-ribose 1-methylphosphonate 5-triphosphate synthase subunit PhnG: XM25_11780.
* alpha-D-Ribose 1-methylphosphonate 5-triphosphate <=> alpha-D-Ribose 1-methylphosphonate 5-phosphate. alpha-D-Ribose 1-methylphosphonate 5-triphosphate + H2O <=> alpha-D-Ribose 1-methylphosphonate 5-phosphate + Diphosphate (R10186, EC 3.6.1.63). Catalysed by alpha-D-ribose 1-methylphosphonate 5-triphosphate diphosphatase: PhnM (XM25_11725), PhnM (XM25_20505).
* alpha-D-Ribose 1-methylphosphonate 5-phosphate <=> alpha-D-Ribose 1,2-cyclic phosphate 5-phosphate. alpha-D-Ribose 1-methylphosphonate 5-phosphate + S-Adenosyl-L-methionine + Reduced acceptor <=> alpha-D-Ribose 1,2-cyclic phosphate 5-phosphate + Methane + L-Methionine + 5'-Deoxyadenosine + Acceptor (R10204, EC 4.7.1.1). Catalysed by alpha-D-ribose 1-methylphosphonate 5-phosphate C-P lyase: PhnJ (XM25_11765).
* alpha-D-Ribose 1,2-cyclic phosphate 5-phosphate <=> D-Ribose 1,5-bisphosphate. alpha-D-Ribose 1,2-cyclic phosphate 5-phosphate + H2O <=> D-Ribose 1,5-bisphosphate (R10205, EC 3.1.4.55). Catalysed by phosphoribosyl 1,2-cyclic phosphate phosphodiesterase: XM25_06620.
* D-Ribose 1,5-bisphosphate <=> 5-Phospho-alpha-D-ribose 1-diphosphate. D-Ribose 1,5-bisphosphate + ATP <=> 5-Phospho-alpha-D-ribose 1-diphosphate + ADP (R06836, EC 2.7.4.23). Catalysed by ribose 1,5-bisphosphokinase: XM25_20510.
* Acetyl phosphate <=> Acetate. Acetyl phosphate + H2O <=> Acetate + Orthophosphate (R00317, EC 3.6.1.7). Catalysed by acylphosphatase: XM25_14835.
* Pyruvate <=> Acetyl-CoA. Pyruvate + CoA + NAD+ <=> Acetyl-CoA + CO2 + NADH + H+ (R00209, EC 1.2.1.104). Catalysed by pyruvate dehydrogenase E1 component subunit alpha: XM25_06745; pyruvate dehydrogenase E1 component subunit beta: XM25_06740; dihydrolipoyl dehydrogenase: XM25_06725, XM25_17270; pyruvate dehydrogenase E2 component (dihydrolipoyllysine-residue acetyltransferase): XM25_06735.
* Pyruvate <=> (R)-Lactate. (R)-Lactate + Acceptor <=> Pyruvate + Reduced acceptor (R00297, EC 1.1.99.6). Catalysed by D-lactate dehydrogenase: XM25_16345.
* Pyruvate <=> L-Cysteine. L-Cysteine + H2O <=> Hydrogen sulfide + Pyruvate + Ammonia (R00782, EC 4.4.1.13). Catalysed by cysteine-S-conjugate beta-lyase: XM25_07640.
* L-Cystine <=> Thiocysteine. L-Cystine + H2O <=> Pyruvate + Ammonia + Thiocysteine (R02408, EC 4.4.1.13). Catalysed by cysteine-S-conjugate beta-lyase: XM25_07640.
* L-Cysteate <=> 3-Sulfopyruvate. L-Cysteate + 2-Oxoglutarate <=> 3-Sulfopyruvate + L-Glutamate (R02433, EC 2.6.1.1). Catalysed by aspartate aminotransferase: XM25_12040, XM25_21675; aspartate aminotransferase: XM25_00455, XM25_18600.
* D-Alanine <=> D-Alanyl-D-alanine. ATP + 2 D-Alanine <=> ADP + Orthophosphate + D-Alanyl-D-alanine (R01150, EC 6.3.2.4). Catalysed by D-alanine-D-alanine ligase: XM25_11160.
* Pyruvate <=> Mercaptopyruvate. Mercaptopyruvate + Thioredoxin <=> Hydrogen sulfide + Pyruvate + Thioredoxin disulfide (R03105, EC 2.8.1.2). Catalysed by thiosulfate/3-mercaptopyruvate sulfurtransferase: XM25_01995, sseA (XM25_12785).
* 3-Sulfinylpyruvate <=> 3-Sulfino-L-alanine. 3-Sulfino-L-alanine + 2-Oxoglutarate <=> 3-Sulfinylpyruvate + L-Glutamate (R02619, EC 2.6.1.1). Catalysed by aspartate aminotransferase: XM25_12040, XM25_21675; aspartate aminotransferase: XM25_00455, XM25_18600.
* L-Cysteine + [Enzyme]-cysteine <=> [Enzyme]-S-sulfanylcysteine. [Enzyme]-cysteine + L-Cysteine <=> [Enzyme]-S-sulfanylcysteine + L-Alanine (R07460, EC 2.8.1.7). Catalysed by cysteine desulfurase: XM25_08150.
* Mercaptopyruvate <=> L-Cysteine. L-Cysteine + 2-Oxoglutarate <=> Mercaptopyruvate + Glutamate (R00896, EC 2.6.1.1). Catalysed by aspartate aminotransferase: XM25_12040, XM25_21675; aspartate aminotransferase: XM25_00455, XM25_18600.
* Phosphoenolpyruvate <=> Pyruvate. Nucleoside triphosphate + Pyruvate <=> NDP + Phosphoenolpyruvate (R02320, EC 2.7.1.40). Catalysed by pyruvate kinase: XM25_19310.
* Oxaloacetate <=> L-Aspartate. L-Aspartate + H2O + Oxygen <=> Oxaloacetate + Ammonia + Hydrogen peroxide (R00357, EC 1.4.3.16). Catalysed by L-aspartate oxidase: XM25_14870.
* Glyoxylate <=> Glycolate. Glycolate + NAD+ <=> Glyoxylate + NADH + H+ (R00717, EC 1.1.1.26). Catalysed by glyoxylate reductase: XM25_18295.
* 2-Oxoglutarate <=> Succinyl-CoA. 2-Oxoglutarate + CoA + NAD+ <=> Succinyl-CoA + CO2 + NADH + H+ (R08549, EC 1.2.1.105). Catalysed by 2-oxoglutarate dehydrogenase E1 component: sucA; dihydrolipoyl dehydrogenase: XM25_06725, XM25_17270; 2-oxoglutarate dehydrogenase E2 component (dihydrolipoamide succinyltransferase): XM25_17285.
* D-Glutamate <=> D-Glutamine. D-Glutamine + H2O <=> D-Glutamate + Ammonia (R01579, EC 3.5.1.2). Catalysed by phosphoribosylformylglycinamidine synthase subunit PurQ / glutaminase: XM25_10100.
* 5'-Methylthioadenosine <=> 5'-S-Methyl-5'-thioinosine. 5'-Methylthioadenosine + H2O <=> 5'-S-Methyl-5'-thioinosine + Ammonia (R09660, EC 3.5.4.31). Catalysed by 5-methylthioadenosine/S-adenosylhomocysteine deaminase: XM25_17915, XM25_21775.
* Succinate semialdehyde <=> 2,4-Dihydroxyhept-2-enedioate. Succinate semialdehyde + Pyruvate <=> 2,4-Dihydroxyhept-2-enedioate (R01647, EC 4.1.2.52). Catalysed by 4-hydroxy-2-oxoheptanedioate aldolase: XM25_03625, XM25_05245.
* 2-Hydroxy-6-oxoocta-2,4,7-trienoate <=> 3-Vinylcatechol. 3-Vinylcatechol + Oxygen <=> 2-Hydroxy-6-oxoocta-2,4,7-trienoate (R05404, EC 1.13.11.2). Catalysed by catechol 2,3-dioxygenase: XM25_22220.
* 2-Methylprop-2-enoyl-CoA <=> (S)-3-Hydroxyisobutyryl-CoA. 2-Methylprop-2-enoyl-CoA + H2O <=> (S)-3-Hydroxyisobutyryl-CoA (R04224, EC 4.2.1.17). Catalysed by 3-hydroxyacyl-CoA dehydrogenase / enoyl-CoA hydratase / 3-hydroxybutyryl-CoA epimerase: XM25_14550.
* (S)-3-Hydroxyisobutyrate <=> (S)-Methylmalonate semialdehyde. (S)-3-Hydroxyisobutyrate + NAD+ <=> (S)-Methylmalonate semialdehyde + NADH + H+ (R05066, EC 1.1.1.31). Catalysed by 3-hydroxyisobutyrate dehydrogenase: XM25_00320.
* (S)-Methylmalonate semialdehyde <=> Propanoyl-CoA. (S)-Methylmalonate semialdehyde + CoA + NAD+ <=> Propanoyl-CoA + CO2 + NADH + H+ (R00935, EC 1.2.1.27). Catalysed by malonate-semialdehyde dehydrogenase (acetylating) / methylmalonate-semialdehyde dehydrogenase: XM25_18010.
* (S)-Methylmalonate semialdehyde <=> Methylmalonate. (S)-Methylmalonate semialdehyde + NAD+ + H2O <=> Methylmalonate + NADH + H+ (R03869, EC 1.2.1.3). Catalysed by aldehyde dehydrogenase (NAD+): XM25_19245, XM25_22185.
* (S)-Methylmalonate semialdehyde <=> L-3-Aminoisobutanoate. L-Alanine + (S)-Methylmalonate semialdehyde <=> Pyruvate + L-3-Aminoisobutanoate (R04187, EC 2.6.1.18). Catalysed by beta-alanine--pyruvate transaminase: XM25_18015.
* (S)-Methylmalonate semialdehyde <=> L-3-Aminoisobutanoate. L-3-Aminoisobutanoate + 2-Oxoglutarate <=> (S)-Methylmalonate semialdehyde + L-Glutamate (R04188, EC 2.6.1.22). Catalysed by 4-aminobutyrate aminotransferase / (S)-3-amino-2-methylpropionate transaminase / 5-aminovalerate transaminase: XM25_20920.
* D-Phenylalanine <=> Phenylpyruvate. D-Phenylalanine + H2O + Quinone <=> Phenylpyruvate + Ammonia + Hydroquinone (R01374, EC 1.4.5.1). Catalysed by D-amino-acid dehydrogenase: XM25_16225, XM25_18505.
* 2,5-Dihydroxybenzoate <=> Maleylpyruvate. 2,5-Dihydroxybenzoate + Oxygen <=> Maleylpyruvate (R02656, EC 1.13.11.4). Catalysed by gentisate 1,2-dioxygenase: XM25_21605.
* 3-Fumarylpyruvate <=> Fumarate + Pyruvate. 3-Fumarylpyruvate + H2O <=> Fumarate + Pyruvate (R01085, EC 3.7.1.20). Catalysed by fumarylpyruvate hydrolase: XM25_20570.
* L-Phenylalanine <=> N-Acetyl-L-phenylalanine. Acetyl-CoA + L-Phenylalanine <=> CoA + N-Acetyl-L-phenylalanine (R00693, EC 2.3.1.53). Catalysed by L-phenylalanine/L-methionine N-acetyltransferase: YhhY (XM25_20690).
* L-Phenylalanine <=> Phenethylamine. L-Phenylalanine <=> Phenethylamine + CO2 (R00699, EC 4.1.1.28). Catalysed by aromatic-L-amino-acid/L-tryptophan decarboxylase: XM25_03645.
* 4-Hydroxyphenylacetate <=> 3,4-Dihydroxyphenylacetate. 4-Hydroxyphenylacetate + Oxygen + NADH + H+ <=> 3,4-Dihydroxyphenylacetate + NAD+ + H2O (R02698, EC 1.14.14.9). Catalysed by 4-hydroxyphenylacetate 3-monooxygenase: pvcC (XM25_03690).
* Mandelonitrile <=> Prunasin. Prunasin + H2O <=> Mandelonitrile + D-Glucose (R02558, EC 3.2.1.21). Catalysed by beta-glucosidase: XM25_15900; beta-glucosidase: XM25_00470.
* Prunasin <=> Amygdalin. Prunasin + D-Glucose <=> Amygdalin + H2O (R02985, EC 3.2.1.21). Catalysed by beta-glucosidase: XM25_15900; beta-glucosidase: XM25_00470.
* Isoquercitrin <=> Rutin. Rutin + H2O <=> Isoquercitrin + beta-L-Rhamnose (R13063, EC 3.2.1.40). Catalysed by alpha-L-rhamnosidase: XM25_06435.
* Quercetin <=> Isoquercitrin. Isoquercitrin + H2O <=> Quercetin + beta-D-Glucose (R13065, EC 3.2.1.21). Catalysed by beta-glucosidase: XM25_15900; beta-glucosidase: XM25_00470.
* Ferulate <=> Feruloyl-CoA. Ferulate + CoA + ATP <=> Feruloyl-CoA + Products of ATP breakdown (R05744, EC 6.2.1.34). Catalysed by trans-feruloyl-CoA synthase: XM25_21125.
* Itaconate <=> Itaconyl-CoA. ATP + Itaconate + CoA <=> ADP + Orthophosphate + Itaconyl-CoA (R02404, EC 6.2.1.5). Catalysed by succinyl-CoA synthetase alpha subunit: XM25_17295; succinyl-CoA synthetase beta subunit: sucC.
* Glycerone phosphate <=> Methylglyoxal. Glycerone phosphate <=> Methylglyoxal + Orthophosphate (R01016, EC 4.2.3.3). Catalysed by methylglyoxal synthase: XM25_16970.
* 2-Deoxy-5-keto-D-gluconic acid 6-phosphate <=> 2-Deoxy-5-keto-D-gluconic acid. 2-Deoxy-5-keto-D-gluconic acid + ATP <=> 2-Deoxy-5-keto-D-gluconic acid 6-phosphate + ADP (R05661, EC 2.7.1.92). Catalysed by 5-dehydro-2-deoxygluconokinase: XM25_16745.
* D-Ribulose 5-phosphate <=> D-Ribulose. ATP + D-Ribulose <=> ADP + D-Ribulose 5-phosphate (R01526, EC 2.7.1.47). Catalysed by D-ribulokinase: XM25_04205.
* GTP <=> GMP. GTP + H2O <=> GMP + Diphosphate (R00426, EC 3.6.1.9). Catalysed by nucleoside triphosphate diphosphatase: mazG.
* GTP <=> Guanosine 3'-diphosphate 5'-triphosphate. ATP + GTP <=> AMP + Guanosine 3'-diphosphate 5'-triphosphate (R00429, EC 2.7.6.5). Catalysed by GTP diphosphokinase / guanosine-3',5'-bis(diphosphate) 3'-diphosphatase: XM25_05475.
* Guanosine 3'-diphosphate 5'-triphosphate <=> Guanosine 3',5'-bis(diphosphate). Guanosine 3'-diphosphate 5'-triphosphate + H2O <=> Guanosine 3',5'-bis(diphosphate) + Orthophosphate (R03409, EC 3.6.1.11, 3.6.1.40). Catalysed by exopolyphosphatase / guanosine-5'-triphosphate,3'-diphosphate pyrophosphatase: XM25_09070.
* Guanosine 3',5'-bis(diphosphate) <=> GDP. Guanosine 3',5'-bis(diphosphate) + H2O <=> GDP + Diphosphate (R00336, EC 3.1.7.2). Catalysed by GTP diphosphokinase / guanosine-3',5'-bis(diphosphate) 3'-diphosphatase: XM25_05475.
* GDP <=> GTP. GTP + Pyruvate <=> GDP + Phosphoenolpyruvate (R00430, EC 2.7.1.40). Catalysed by pyruvate kinase: XM25_19310.
* GTP <=> 3',5'-Cyclic GMP. GTP <=> 3',5'-Cyclic GMP + Diphosphate (R00434, EC 4.6.1.1). Catalysed by adenylate cyclase: XM25_04440.
* Guanine <=> GMP. GMP + Diphosphate <=> Guanine + 5-Phospho-alpha-D-ribose 1-diphosphate (R01229, EC 2.4.2.22, 2.4.2.8). Catalysed by hypoxanthine phosphoribosyltransferase: XM25_13415; xanthine phosphoribosyltransferase: XM25_10030.
* Xanthine <=> Xanthosine 5'-phosphate. Xanthosine 5'-phosphate + Diphosphate <=> Xanthine + 5-Phospho-alpha-D-ribose 1-diphosphate (R02142, EC 2.4.2.22, 2.4.2.8). Catalysed by hypoxanthine phosphoribosyltransferase: XM25_13415; xanthine phosphoribosyltransferase: XM25_10030.
* Xanthosine 5'-phosphate <=> Xanthosine. Xanthosine 5'-phosphate + H2O <=> Xanthosine + Orthophosphate (R02719, EC 3.1.3.5). Catalysed by 5'/3'-nucleotidase: XM25_07295; 5'-nucleotidase / UDP-sugar diphosphatase: XM25_12640.
* Xanthosine <=> Xanthine. Xanthosine + Orthophosphate <=> Xanthine + alpha-D-Ribose 1-phosphate (R02297, EC 2.4.2.1). Catalysed by purine-nucleoside phosphorylase: XM25_17455.
* dGTP <=> dGMP. dGTP + H2O <=> dGMP + Diphosphate (R01855, EC 3.6.1.-). Catalysed by XTP/dITP diphosphohydrolase: XM25_17840.
* dGTP <=> Deoxyguanosine. dGTP + H2O <=> Deoxyguanosine + Triphosphate (R01856, EC 3.1.5.1). Catalysed by dGTPase: XM25_07345.
* Deoxyguanosine <=> dGMP. dGMP + H2O <=> Deoxyguanosine + Orthophosphate (R01968, EC 3.1.3.5, 3.1.3.89). Catalysed by 5'/3'-nucleotidase: XM25_07295; 5'-nucleotidase: XM25_01685; 5'-nucleotidase / UDP-sugar diphosphatase: XM25_12640.
* Deoxyguanosine <=> Guanine. Deoxyguanosine + Orthophosphate <=> Guanine + 2-Deoxy-D-ribose 1-phosphate (R01969, EC 2.4.2.1). Catalysed by purine-nucleoside phosphorylase: XM25_17455.
* Dihydrofolate <=> Folate. Dihydrofolate + NAD+ <=> Folate + NADH + H+ (R02235, EC 1.5.1.3). Catalysed by dihydrofolate reductase: XM25_10950.
* Folate <=> Tetrahydrofolate. Tetrahydrofolate + 2 NAD+ <=> Folate + 2 NADH + 2 H+ (R00937, EC 1.5.1.3). Catalysed by dihydrofolate reductase: XM25_10950.
* Tetrahydrofolate <=> 10-Formyltetrahydrofolate. 10-Formyltetrahydrofolate + H2O <=> Formate + Tetrahydrofolate (R00944, EC 3.5.1.10). Catalysed by formyltetrahydrofolate deformylase: XM25_16770.
* Folinic acid <=> 5,10-Methenyltetrahydrofolate. ATP + Folinic acid + H+ <=> ADP + Orthophosphate + 5,10-Methenyltetrahydrofolate (R02301, EC 6.3.3.2). Catalysed by 5-formyltetrahydrofolate cyclo-ligase: XM25_14290.
* Tetrahydrofolate <=> 10-Formyltetrahydrofolate. L-Methionyl-tRNA + 10-Formyltetrahydrofolate <=> Tetrahydrofolate + N-Formylmethionyl-tRNA (R03940, EC 2.1.2.9). Catalysed by methionyl-tRNA formyltransferase: XM25_20385.
* Tetrahydrofolate <=> 5,10-Methenyltetrahydrofolate. 5'-Phosphoribosylglycinamide + 5,10-Methenyltetrahydrofolate + H2O <=> 5'-Phosphoribosyl-N-formylglycinamide + Tetrahydrofolate (R04326, EC 2.1.2.2). Catalysed by phosphoribosylglycinamide formyltransferase 1: XM25_09100.
* Folate <=> Tetrahydrofolate. Tetrahydrofolate + 2 NADP+ <=> Folate + 2 NADPH + 2 H+ (R00940, EC 1.5.1.3). Catalysed by dihydrofolate reductase: XM25_10950.
* Dihydrofolate <=> Folate. Dihydrofolate + NADP+ <=> Folate + NADPH + H+ (R02236, EC 1.5.1.3). Catalysed by dihydrofolate reductase: XM25_10950.
* L-Methionine <=> Methanethiol. O-Acetyl-L-homoserine + Methanethiol <=> L-Methionine + Acetate (R00651, EC 2.5.1.49). Catalysed by O-acetylhomoserine (thiol)-lyase: XM25_11230.
* Thiosulfate <=> Sulfite. Thiosulfate + Cyanide ion <=> Sulfite + Thiocyanate (R01931, EC 2.8.1.1). Catalysed by thiosulfate/3-mercaptopyruvate sulfurtransferase: XM25_01995, sseA.
* Adenylyl sulfate <=> P1,P4-Bis(5'-adenosyl)tetraphosphate. Adenylyl sulfate + ATP <=> Sulfate + P1,P4-Bis(5'-adenosyl)tetraphosphate (R01618, EC 2.7.7.53). Catalysed by ATP adenylyltransferase: XM25_10585.
* AMP <=> Adenine. AMP + H2O <=> Adenine + D-Ribose 5-phosphate (R00182, EC 3.2.2.4). Catalysed by AMP nucleosidase: XM25_09045.
* Adenosine <=> Adenine. Adenosine + Orthophosphate <=> Adenine + alpha-D-Ribose 1-phosphate (R01561, EC 2.4.2.1). Catalysed by purine-nucleoside phosphorylase: XM25_17455; purine-nucleoside/S-methyl-5'-thioadenosine phosphorylase / adenosine deaminase: XM25_12280.
* AMP <=> Adenine. AMP + Diphosphate <=> Adenine + 5-Phospho-alpha-D-ribose 1-diphosphate (R00190, EC 2.4.2.7). Catalysed by adenine phosphoribosyltransferase: XM25_12355.
* P1,P4-Bis(5'-adenosyl)tetraphosphate <=> ADP. ADP + ATP <=> Orthophosphate + P1,P4-Bis(5'-adenosyl)tetraphosphate (R00126, EC 2.7.7.53). Catalysed by ATP adenylyltransferase: XM25_10585.
* ATP <=> AMP. ATP + H2O <=> AMP + Diphosphate (R00087, EC 3.6.1.9). Catalysed by nucleoside triphosphate diphosphatase: mazG.
* ATP <=> 3',5'-Cyclic AMP. ATP <=> 3',5'-Cyclic AMP + Diphosphate (R00089, EC 4.6.1.1). Catalysed by adenylate cyclase: XM25_04440.
* 3',5'-Cyclic AMP <=> AMP. 3',5'-Cyclic AMP + H2O <=> AMP (R00191, EC 3.1.4.53). Catalysed by 3',5'-cyclic-AMP phosphodiesterase: XM25_04340, XM25_08435, XM25_08455, XM25_11460.
* dATP <=> dADP. dATP + Pyruvate <=> dADP + Phosphoenolpyruvate (R01138, EC 2.7.1.40). Catalysed by pyruvate kinase: XM25_19310.
* dADP <=> dAMP. ATP + dAMP <=> ADP + dADP (R01547, EC 2.7.4.3). Catalysed by adenylate kinase: XM25_09485.
* dAMP <=> Deoxyadenosine. dAMP + H2O <=> Deoxyadenosine + Orthophosphate (R02088, EC 3.1.3.5, 3.1.3.89). Catalysed by 5'/3'-nucleotidase: XM25_07295; 5'-nucleotidase: XM25_01685; 5'-nucleotidase / UDP-sugar diphosphatase: XM25_12640.
* Deoxyadenosine <=> Adenine. Deoxyadenosine + Orthophosphate <=> Adenine + 2-Deoxy-D-ribose 1-phosphate (R02557, EC 2.4.2.1). Catalysed by purine-nucleoside phosphorylase: XM25_17455.
* L-Methionine <=> L-Methionine S-oxide. L-Methionine + Thioredoxin disulfide + H2O <=> L-Methionine S-oxide + Thioredoxin (R02025, EC 1.8.4.14). Catalysed by L-methionine (R)-S-oxide reductase: XM25_16765.
* Cob(I)yrinate a,c diamide <=> Adenosyl cobyrinate a,c diamide. Cob(I)yrinate a,c diamide + ATP <=> Adenosyl cobyrinate a,c diamide + Triphosphate (R05220, EC 2.5.1.17). Catalysed by cob(I)alamin adenosyltransferase: XM25_16045; cob(I)alamin adenosyltransferase: XM25_20660.
* 1-(5'-Phosphoribosyl)-5-amino-4-imidazolecarboxamide <=> 5-Amino-4-imidazolecarboxyamide. 1-(5'-Phosphoribosyl)-5-amino-4-imidazolecarboxamide + Diphosphate <=> 5-Amino-4-imidazolecarboxyamide + 5-Phospho-alpha-D-ribose 1-diphosphate (R04378, EC 2.4.2.7). Catalysed by adenine phosphoribosyltransferase: XM25_12355.
* Hypoxanthine <=> Adenine. Adenine + H2O <=> Hypoxanthine + Ammonia (R01244, EC 3.5.4.2). Catalysed by adenine deaminase: XM25_12575, XM25_17930, XM25_18490.
* Hypoxanthine <=> Deoxyinosine. Deoxyinosine + Orthophosphate <=> Hypoxanthine + 2-Deoxy-D-ribose 1-phosphate (R02748, EC 2.4.2.1). Catalysed by purine-nucleoside phosphorylase: XM25_17455.
* IMP <=> Hypoxanthine. IMP + Diphosphate <=> Hypoxanthine + 5-Phospho-alpha-D-ribose 1-diphosphate (R01132, EC 2.4.2.8). Catalysed by hypoxanthine phosphoribosyltransferase: XM25_13415.
* Dimethylallyl diphosphate <=> tRNA containing 6-isopentenyladenosine. Dimethylallyl diphosphate + tRNA adenine <=> Diphosphate + tRNA containing 6-isopentenyladenosine (R01122, EC 2.5.1.75). Catalysed by tRNA dimethylallyltransferase: XM25_10920.
* alpha-D-Glucose <=> D-Fructose (R00878, EC 5.3.1.5). Catalysed by xylose isomerase: XM25_18165.
* D-Fructose <=> D-Fructose 6-phosphate. ATP + D-Fructose <=> ADP + D-Fructose 6-phosphate (R00760, EC 2.7.1.4). Catalysed by fructokinase: XM25_14875.
* D-Fructose 1-phosphate <=> Glycerone phosphate. D-Fructose 1-phosphate <=> Glycerone phosphate + D-Glyceraldehyde (R02568, EC 4.1.2.13). Catalysed by fructose-bisphosphate aldolase, class I: XM25_14340; fructose-bisphosphate aldolase, class II: XM25_03240; fructose-bisphosphate aldolase, class I: XM25_08595.
* D-Mannose <=> D-Mannose 6-phosphate. Protein N(pi)-phospho-L-histidine + D-Mannose <=> Protein histidine + D-Mannose 6-phosphate (R02630, EC 2.7.1.191). Catalysed by mannose PTS system EIIA component: XM25_20175.
* alpha-D-Glucose <=> beta-D-Glucose (R01602, EC 5.1.3.3). Catalysed by aldose 1-epimerase: XM25_18180.
* beta-D-Glucose <=> beta-D-Glucose 6-phosphate. ATP + beta-D-Glucose <=> ADP + beta-D-Glucose 6-phosphate (R01600, EC 2.7.1.2). Catalysed by glucokinase: XM25_08580.
* alpha-D-Glucose <=> Dextrin. Dextrin + H2O <=> D-Glucose + Dextrin (R01791, EC 3.2.1.3). Catalysed by glucoamylase: XM25_00220.
* CTP <=> CMP. CTP + H2O <=> CMP + Diphosphate (R00515, EC 3.6.1.9, 3.6.1.-). Catalysed by nucleoside triphosphate diphosphatase: mazG; nucleoside triphosphate pyrophosphatase: Maf (XM25_00165), Maf (XM25_17650).
* CMP <=> Cytidine. CMP + H2O <=> Cytidine + Orthophosphate (R00511, EC 3.1.3.5, 3.1.3.-). Catalysed by 5'/3'-nucleotidase: XM25_07295; pyrimidine 5'-nucleotidase: XM25_15090; 5'-nucleotidase / UDP-sugar diphosphatase: XM25_12640.
* Cytidine <=> Uridine. Cytidine + H2O <=> Uridine + Ammonia (R01878, EC 3.5.4.5). Catalysed by cytidine deaminase: XM25_17920, XM25_19255.
* Uracil <=> Cytosine. Cytosine + H2O <=> Uracil + Ammonia (R00974, EC 3.5.4.1). Catalysed by cytosine/creatinine deaminase: XM25_01275.
* Uracil <=> Pseudouridine 5'-phosphate. Uracil + D-Ribose 5-phosphate <=> Pseudouridine 5'-phosphate + H2O (R01055, EC 4.2.1.70). Catalysed by pseudouridylate synthase: XM25_16680.
* CDP <=> CMP. ATP + CMP <=> ADP + CDP (R00512, EC 2.7.4.25). Catalysed by CMP/dCMP kinase: XM25_19520.
* dCTP <=> dUTP. dCTP + H2O <=> dUTP + Ammonia (R02325, EC 3.5.4.13). Catalysed by dCTP deaminase: XM25_22385.
* dUDP <=> dUMP. ATP + dUMP <=> ADP + dUDP (R02098, EC 2.7.4.9). Catalysed by dTMP kinase: XM25_06640.
* L-Lysine <=> (3S)-3,6-Diaminohexanoate (R00461, EC 5.4.3.2). Catalysed by lysine 2,3-aminomutase: XM25_03405.
* D-Serine <=> Pyruvate. D-Serine <=> Pyruvate + Ammonia (R00221, EC 4.3.1.18). Catalysed by D-serine dehydratase: XM25_05240.
* L-Serine <=> Dehydroalanine. L-Serine <=> Dehydroalanine + H2O (R00590, EC 4.3.1.17). Catalysed by L-serine dehydratase: XM25_02455.
* L-Serine <=> 5,10-Methylenetetrahydromethanopterin. L-Serine + 5,6,7,8-Tetrahydromethanopterin <=> 5,10-Methylenetetrahydromethanopterin + Glycine + H2O (R09099, EC 2.1.2.1). Catalysed by glycine hydroxymethyltransferase: glyA.
* Chitobiose <=> N-Acetyl-D-glucosamine. Chitobiose + H2O <=> 2 N-Acetyl-D-glucosamine (R00022, EC 3.2.1.52). Catalysed by beta-N-acetylhexosaminidase: XM25_10630, XM25_14095, XM25_21415; hexosaminidase: XM25_03385, XM25_17955.
* Uroporphyrinogen I <=> Coproporphyrinogen I. Uroporphyrinogen I <=> Coproporphyrinogen I + 4 CO2 (R04972, EC 4.1.1.37). Catalysed by uroporphyrinogen decarboxylase: XM25_17645.
* Heme <=> Heme O. Heme + H2O + trans,trans-Farnesyl diphosphate <=> Heme O + Diphosphate (R07411, EC 2.5.1.141). Catalysed by heme o synthase: XM25_01405.
* Heme O <=> Heme A. Heme O + H2O + 2 Acceptor <=> Heme A + 2 Reduced acceptor (R07412, EC 1.17.99.9). Catalysed by heme a synthase: XM25_05725.
* Hydroxyproline <=> L-1-Pyrroline-3-hydroxy-5-carboxylate. Hydroxyproline + NAD+ <=> L-1-Pyrroline-3-hydroxy-5-carboxylate + NADH + H+ (R03291, EC 1.5.1.2). Catalysed by pyrroline-5-carboxylate reductase: XM25_06475, XM25_12250.
* Hydroxyproline <=> L-1-Pyrroline-3-hydroxy-5-carboxylate. Hydroxyproline + NADP+ <=> L-1-Pyrroline-3-hydroxy-5-carboxylate + NADPH + H+ (R03293, EC 1.5.1.2). Catalysed by pyrroline-5-carboxylate reductase: XM25_06475, XM25_12250.
* alpha-D-Ribose 1-phosphate <=> D-Ribose 5-phosphate (R01057, EC 5.4.2.2, 5.4.2.7). Catalysed by phosphoglucomutase: XM25_11470; phosphopentomutase: XM25_19235.
* UMP <=> UTP. UTP + H2O <=> UMP + Diphosphate (R00662, EC 3.6.1.9, 3.6.1.-). Catalysed by nucleoside triphosphate diphosphatase: mazG; nucleoside triphosphate pyrophosphatase: Maf.
* UMP <=> Uridine. UMP + H2O <=> Uridine + Orthophosphate (R00963, EC 3.1.3.5, 3.1.3.-). Catalysed by 5'/3'-nucleotidase: XM25_07295; pyrimidine 5'-nucleotidase: XM25_15090; 5'-nucleotidase / UDP-sugar diphosphatase: XM25_12640.
* UMP <=> Uracil. UMP + Diphosphate <=> Uracil + 5-Phospho-alpha-D-ribose 1-diphosphate (R00966, EC 2.4.2.9). Catalysed by uracil phosphoribosyltransferase: XM25_19230.
* Thiamin diphosphate <=> Thiamin triphosphate. Thiamin diphosphate + ADP <=> Thiamin triphosphate + AMP (R11319, EC 2.7.4.3). Catalysed by adenylate kinase: XM25_09485.
* Inositol 1-phosphate <=> myo-Inositol. Inositol 1-phosphate + H2O <=> myo-Inositol + Orthophosphate (R01185, EC 3.1.3.25). Catalysed by myo-inositol-1(or 4)-monophosphatase: XM25_01210, XM25_01220, XM25_08990, XM25_14355.
* myo-Inositol <=> 2,4,6/3,5-Pentahydroxycyclohexanone. myo-Inositol + NAD+ <=> 2,4,6/3,5-Pentahydroxycyclohexanone + NADH + H+ (R01183, EC 1.1.1.18). Catalysed by myo-inositol 2-dehydrogenase / D-chiro-inositol 1-dehydrogenase: XM25_16740.
* 2,4,6/3,5-Pentahydroxycyclohexanone <=> 3D-3,5/4-Trihydroxycyclohexane-1,2-dione. 2,4,6/3,5-Pentahydroxycyclohexanone <=> 3D-3,5/4-Trihydroxycyclohexane-1,2-dione + H2O (R02782, EC 4.2.1.44). Catalysed by inosose dehydratase: MocC (XM25_16755).
* 3D-3,5/4-Trihydroxycyclohexane-1,2-dione <=> 5-Deoxy-D-glucuronate. 3D-3,5/4-Trihydroxycyclohexane-1,2-dione + H2O <=> 5-Deoxy-D-glucuronate (R08603, EC 3.7.1.22). Catalysed by 3D-(3,5/4)-trihydroxycyclohexane-1,2-dione acylhydrolase (decyclizing): XM25_16750.
* 5-Deoxy-D-glucuronate <=> 2-Deoxy-5-keto-D-gluconic acid (R08503, EC 5.3.1.30). Catalysed by 5-deoxy-glucuronate isomerase: XM25_16760.
* Menaquinone <=> Menaquinol. Menaquinone + H+ + NADH <=> Menaquinol + NAD+ (R02964, EC 1.6.5.2). Catalysed by NAD(P)H dehydrogenase (quinone): XM25_10780; NAD(P)H dehydrogenase (quinone): XM25_07210.
* 4-Hydroxybenzoate <=> 3,4-Dihydroxybenzoate. 4-Hydroxybenzoate + Oxygen + NADPH + H+ <=> 3,4-Dihydroxybenzoate + NADP+ + H2O (R01298, EC 1.14.13.2). Catalysed by p-hydroxybenzoate 3-monooxygenase: XM25_06525, XM25_18595.
* 2-Polyprenyl-6-methoxyphenol <=> 2-Polyprenyl-6-methoxy-1,4-benzoquinone. 2-Polyprenyl-6-methoxyphenol + Oxygen <=> 2-Polyprenyl-6-methoxy-1,4-benzoquinone + H2O (R08773, EC 1.14.13.-). Catalysed by 2-octaprenyl-6-methoxyphenol hydroxylase: XM25_06145, XM25_17540.
* 2-Polyprenyl-6-methoxy-1,4-benzoquinone <=> 2-Polyprenyl-3-methyl-6-methoxy-1,4-benzoquinone. 2-Polyprenyl-6-methoxy-1,4-benzoquinone + S-Adenosyl-L-methionine <=> 2-Polyprenyl-3-methyl-6-methoxy-1,4-benzoquinone + S-Adenosyl-L-homocysteine (R08774). Catalysed by demethylmenaquinone methyltransferase / 2-methoxy-6-polyprenyl-1,4-benzoquinol methylase: UbiE.
* Links Ubiquinol and Ubiquinone. 2 Ubiquinol + Oxygen + 4 H+ <=> 2 Ubiquinone + 2 H2O + 4 H+ (R11325, EC 7.1.1.7). Catalysed by cytochrome bd ubiquinol oxidase subunit I: XM25_05335, XM25_07570; cytochrome bd ubiquinol oxidase subunit II: XM25_05340, XM25_07575.

Name of this pathway: Metabolic pathways - Devosia sp. H5989
KEGG pathway deq01100
